A KEGG organism pathway
Organism: Caenibius sp. WL (Prokaryotes > Bacteria > Alphaproteobacteria > Caenibius)
Derived from the reference map by orthology, which does not show that the pathway is active here.
Only part of this genome's gene assignments is listed here. (part 3 of 7)

Reaction sequence 29
2. alpha-Isopropylmalate => (2R,3S)-3-Isopropylmalate. alpha-Isopropylmalate <=> 2-Isopropylmaleate + H2O (R03968, EC 4.2.1.33). Catalysed by 3-isopropylmalate/(R)-2-methylmalate dehydratase large subunit: leuC (K5X80_14000); 3-isopropylmalate/(R)-2-methylmalate dehydratase small subunit: leuD (K5X80_14010). Then: (2R,3S)-3-Isopropylmalate <=> 2-Isopropylmaleate + H2O (R04001, EC 4.2.1.33). Catalysed by 3-isopropylmalate/(R)-2-methylmalate dehydratase large subunit: leuC; 3-isopropylmalate/(R)-2-methylmalate dehydratase small subunit: leuD.
3. (2R,3S)-3-Isopropylmalate <=> 4-Methyl-2-oxopentanoate. (2R,3S)-3-Isopropylmalate + NAD+ <=> (2S)-2-Isopropyl-3-oxosuccinate + NADH + H+ (R04426, EC 1.1.1.85). Catalysed by 3-isopropylmalate dehydrogenase: leuB (K5X80_08070). Then: 4-Methyl-2-oxopentanoate + CO2 <=> (2S)-2-Isopropyl-3-oxosuccinate (R01652). Non-enzymatic.

Reaction sequence 30 (genes listed for only part of it)
1. Acetyl-CoA <=> Malonyl-CoA. ATP + Acetyl-CoA + HCO3- <=> ADP + Orthophosphate + Malonyl-CoA (R00742, EC 6.4.1.2). Catalysed by acetyl-CoA carboxylase, biotin carboxylase subunit: accC (K5X80_11940); acetyl-CoA carboxylase carboxyl transferase subunit alpha: K5X80_11400; acetyl-CoA carboxylase carboxyl transferase subunit beta: accD (K5X80_09000); acetyl-CoA carboxylase biotin carboxyl carrier protein: accB (K5X80_11935).
2. Malonyl-CoA <=> Malonyl-[acyl-carrier protein]. Malonyl-CoA + Acyl-carrier protein <=> CoA + Malonyl-[acyl-carrier protein] (R01626, EC 2.3.1.39). Catalysed by [acyl-carrier-protein] S-malonyltransferase: fabD (K5X80_09250).
3. From the substrate of step 1: Acetyl-CoA <=> Acetyl-[acyl-carrier protein]. Reaction R01624.
4. Acetyl-[acyl-carrier protein] + Malonyl-[acyl-carrier protein] <=> Acetoacetyl-[acp]. Reaction R04355 (fabF), as in step 1 of reaction sequence 1.
* Alternative to steps 3-4: Acetyl-CoA + Malonyl-[acyl-carrier protein] <=> Acetoacetyl-[acp]. Acetyl-CoA + Malonyl-[acyl-carrier protein] <=> Acetoacetyl-[acp] + CoA + CO2 (R10707, EC 2.3.1.180). Catalysed by 3-oxoacyl-[acyl-carrier-protein] synthase III: K5X80_07815.

Reaction sequence 31
1. Octanoyl-[acp] <=> [Lipoyl-carrier protein E2]-N6-octanoyl-L-lysine. Octanoyl-[acp] + Lipoyl-carrier protein E2 <=> [Lipoyl-carrier protein E2]-N6-octanoyl-L-lysine + Acyl-carrier protein (R12427, EC 2.3.1.181). Catalysed by lipoyl(octanoyl) transferase: lipB (K5X80_15830).
2. [Lipoyl-carrier protein E2]-N6-octanoyl-L-lysine <=> Enzyme N6-(dihydrolipoyl)lysine. [Lipoyl-carrier protein E2]-N6-octanoyl-L-lysine + [Fe-S] cluster scaffold protein carrying a [4Fe-4S]2+ cluster + 2 S-Adenosyl-L-methionine + 2 Reduced [2Fe-2S] ferredoxin + 8 H+ <=> Enzyme N6-(dihydrolipoyl)lysine + [Fe-S] cluster scaffold protein + 2 Hydrogen sulfide + 4 Fe2+ + 2 L-Methionine + 2 5'-Deoxyadenosine + 2 Oxidized [2Fe-2S] ferredoxin (R12423, EC 2.8.1.8). Catalysed by lipoyl synthase: lipA (K5X80_10100).
3. From the substrate of step 1: Octanoyl-[acp] <=> [Glycine cleavage system H]-N6-octanoyl-L-lysine. Octanoyl-[acp] + Glycine cleavage system H <=> [Glycine cleavage system H]-N6-octanoyl-L-lysine + Acyl-carrier protein (R12428, EC 2.3.1.181). Catalysed by lipoyl(octanoyl) transferase: lipB.
4. [Glycine cleavage system H]-N6-octanoyl-L-lysine <=> Dihydrolipoylprotein. [Glycine cleavage system H]-N6-octanoyl-L-lysine + [Fe-S] cluster scaffold protein carrying a [4Fe-4S]2+ cluster + 2 S-Adenosyl-L-methionine + 2 Reduced [2Fe-2S] ferredoxin + 8 H+ <=> Dihydrolipoylprotein + [Fe-S] cluster scaffold protein + 2 Hydrogen sulfide + 4 Fe2+ + 2 L-Methionine + 2 5'-Deoxyadenosine + 2 Oxidized [2Fe-2S] ferredoxin (R12424, EC 2.8.1.8). Catalysed by lipoyl synthase: lipA.

Reaction sequence 32
1. 3-Phospho-D-glycerate <=> 3-Phosphonooxypyruvate. 3-Phospho-D-glycerate + NAD+ <=> 3-Phosphonooxypyruvate + NADH + H+ (R01513, EC 1.1.1.95). Catalysed by D-3-phosphoglycerate dehydrogenase / 2-oxoglutarate reductase: serA (K5X80_12245).
2. 3-Phosphonooxypyruvate <=> O-Phospho-L-serine. O-Phospho-L-serine + 2-Oxoglutarate <=> 3-Phosphonooxypyruvate + L-Glutamate (R04173, EC 2.6.1.52). Catalysed by phosphoserine aminotransferase: K5X80_12250.
3. O-Phospho-L-serine <=> L-Serine. O-Phospho-L-serine + H2O <=> L-Serine + Orthophosphate (R00582, EC 3.1.3.3). Catalysed by phosphoserine phosphatase: serB (K5X80_10900).

Reaction sequence 33
1. Chorismate <=> Prephenate (R01715, EC 5.4.99.5). Catalysed by chorismate mutase: K5X80_11855.
2. Prephenate <=> Phenylpyruvate. Prephenate <=> Phenylpyruvate + H2O + CO2 (R01373, EC 4.2.1.51). Catalysed by prephenate dehydratase: K5X80_16510.
3. Phenylpyruvate <=> L-Phenylalanine. L-Phenylalanine + 2-Oxoglutarate <=> Phenylpyruvate + L-Glutamate (R00694, EC 2.6.1.1, 2.6.1.57, 2.6.1.9). Catalysed by aspartate aminotransferase: K5X80_03210; histidinol-phosphate aminotransferase: hisC; aromatic-amino-acid transaminase: K5X80_01700.

Reaction sequence 34
1. Chorismate <=> Prephenate. Reaction R01715 (K5X80_11855), as in step 1 of reaction sequence 33.
2. Prephenate <=> L-Arogenate. Oxaloacetate + L-Arogenate <=> L-Aspartate + Prephenate (R01731, EC 2.6.1.57). Catalysed by aromatic-amino-acid transaminase: K5X80_01700.
3. L-Arogenate <=> L-Tyrosine. L-Arogenate + NAD+ <=> L-Tyrosine + CO2 + NADH + H+ (R00732, EC 1.3.1.43). Catalysed by cyclohexadieny/prephenate dehydrogenase: K5X80_04875.

Reaction sequence 35
1. L-Glutamate <=> L-Glutamyl 5-phosphate. ATP + L-Glutamate <=> ADP + L-Glutamyl 5-phosphate (R00239, EC 2.7.2.11). Catalysed by glutamate 5-kinase: proB (K5X80_15065).
2. L-Glutamyl 5-phosphate <=> L-Glutamate 5-semialdehyde. L-Glutamate 5-semialdehyde + Orthophosphate + NADP+ <=> L-Glutamyl 5-phosphate + NADPH + H+ (R03313, EC 1.2.1.41). Catalysed by glutamate-5-semialdehyde dehydrogenase: K5X80_02105.
3. L-Glutamate 5-semialdehyde <=> (S)-1-Pyrroline-5-carboxylate. L-Glutamate 5-semialdehyde <=> (S)-1-Pyrroline-5-carboxylate + H2O (R03314). Non-enzymatic.
4. (S)-1-Pyrroline-5-carboxylate <=> L-Proline. L-Proline + NADP+ <=> (S)-1-Pyrroline-5-carboxylate + NADPH + H+ (R01251, EC 1.5.1.2). Catalysed by pyrroline-5-carboxylate reductase: K5X80_15090.

Reaction sequence 36
1. Propanoyl-CoA <=> (S)-Methylmalonyl-CoA. ATP + Propanoyl-CoA + HCO3- <=> ADP + Orthophosphate + (S)-Methylmalonyl-CoA (R01859, EC 6.4.1.3). Catalysed by propionyl-CoA carboxylase alpha subunit: K5X80_11430; propionyl-CoA carboxylase beta subunit: K5X80_11455.
2. (S)-Methylmalonyl-CoA <=> (R)-Methylmalonyl-CoA. (R)-Methylmalonyl-CoA <=> (S)-Methylmalonyl-CoA (R02765, EC 5.1.99.1). Catalysed by methylmalonyl-CoA/ethylmalonyl-CoA epimerase: mce (K5X80_11450), K5X80_13735.
3. (R)-Methylmalonyl-CoA <=> Succinyl-CoA (R00833, EC 5.4.99.2). Catalysed by methylmalonyl-CoA mutase: scpA (K5X80_11440); methylmalonyl-CoA mutase, N-terminal domain: K5X80_05990; methylmalonyl-CoA mutase, C-terminal domain: K5X80_05995.

Reaction sequence 37
1. Pyruvate + Thiamin diphosphate => 2-(alpha-Hydroxyethyl)thiamine diphosphate. Pyruvate + Thiamin diphosphate <=> 2-(alpha-Hydroxyethyl)thiamine diphosphate + CO2 (R00014, EC 1.2.4.1, 2.2.1.6). Catalysed by pyruvate dehydrogenase E1 component subunit alpha: pdhA (K5X80_10055); pyruvate dehydrogenase E1 component subunit beta: K5X80_10060; acetolactate synthase I/II/III large subunit: K5X80_06995, K5X80_10910; acetolactate synthase I/III small subunit: ilvN.
2. 2-(alpha-Hydroxyethyl)thiamine diphosphate + Enzyme N6-(lipoyl)lysine <=> [Dihydrolipoyllysine-residue acetyltransferase] S-acetyldihydrolipoyllysine + Thiamin diphosphate (R03270, EC 1.2.4.1). Catalysed by pyruvate dehydrogenase E1 component subunit alpha: pdhA; pyruvate dehydrogenase E1 component subunit beta: K5X80_10060.
3. [Dihydrolipoyllysine-residue acetyltransferase] S-acetyldihydrolipoyllysine => Acetyl-CoA + Enzyme N6-(dihydrolipoyl)lysine. Acetyl-CoA + Enzyme N6-(dihydrolipoyl)lysine <=> CoA + [Dihydrolipoyllysine-residue acetyltransferase] S-acetyldihydrolipoyllysine (R02569, EC 2.3.1.12). Catalysed by pyruvate dehydrogenase E2 component (dihydrolipoyllysine-residue acetyltransferase): K5X80_10300, K5X80_12865.
* Alternative to steps 1-3: Pyruvate <=> Acetyl-CoA. Pyruvate + CoA + NAD+ <=> Acetyl-CoA + CO2 + NADH + H+ (R00209, EC 1.2.1.104). Catalysed by pyruvate dehydrogenase E1 component subunit alpha: pdhA; pyruvate dehydrogenase E1 component subunit beta: K5X80_10060; dihydrolipoyl dehydrogenase: lpdA; pyruvate dehydrogenase E2 component (dihydrolipoyllysine-residue acetyltransferase): K5X80_10300, K5X80_12865. Alternatively: 2 Reduced ferredoxin + Acetyl-CoA + CO2 + 2 H+ <=> 2 Oxidized ferredoxin + Pyruvate + CoA (R01196, EC 1.2.7.11). Catalysed by 2-oxoglutarate/2-oxoacid ferredoxin oxidoreductase subunit alpha: K5X80_09395; 2-oxoglutarate/2-oxoacid ferredoxin oxidoreductase subunit beta: K5X80_09400.
4. Enzyme N6-(dihydrolipoyl)lysine <=> Enzyme N6-(lipoyl)lysine. Reaction R07618 (lpdA), as in step 6 of reaction sequence 3.

Reaction sequence 38
1. Carbamoyl phosphate + L-Ornithine <=> L-Citrulline. Carbamoyl phosphate + L-Ornithine <=> Orthophosphate + L-Citrulline (R01398, EC 2.1.3.3). Catalysed by ornithine carbamoyltransferase: argF (K5X80_00490).
2. L-Citrulline + L-Aspartate <=> N-(L-Arginino)succinate. ATP + L-Citrulline + L-Aspartate <=> AMP + Diphosphate + N-(L-Arginino)succinate (R01954, EC 6.3.4.5). Catalysed by argininosuccinate synthase: K5X80_08385.
3. N-(L-Arginino)succinate <=> L-Arginine + Fumarate. N-(L-Arginino)succinate <=> Fumarate + L-Arginine (R01086, EC 4.3.2.1). Catalysed by argininosuccinate lyase: argH (K5X80_12210).

Reaction sequence 39
1. D-Fructose 6-phosphate <=> D-Mannose 6-phosphate. D-Mannose 6-phosphate <=> D-Fructose 6-phosphate (R00772, EC 5.3.1.8). Catalysed by mannose-1-phosphate guanylyltransferase / mannose-6-phosphate isomerase: K5X80_01230.
2. D-Mannose 6-phosphate <=> D-Mannose 1-phosphate (R01818, EC 5.4.2.8). Catalysed by phosphomannomutase: K5X80_01235, K5X80_01835.
3. D-Mannose 1-phosphate <=> GDP-mannose. GTP + D-Mannose 1-phosphate <=> Diphosphate + GDP-mannose (R00885, EC 2.7.7.13). Catalysed by mannose-1-phosphate guanylyltransferase / mannose-6-phosphate isomerase: K5X80_01230.

Reaction sequence 40
1. L-Serine <=> O-Acetyl-L-serine. L-Serine + Acetyl-CoA <=> O-Acetyl-L-serine + CoA (R00586, EC 2.3.1.30). Catalysed by serine O-acetyltransferase: K5X80_06860.
2. O-Acetyl-L-serine + Hydrogen sulfide <=> L-Cysteine. O-Acetyl-L-serine + Hydrogen sulfide <=> L-Cysteine + Acetate (R00897, EC 2.5.1.47). Catalysed by cysteine synthase: cysK (K5X80_06960), cysK (K5X80_10490), K5X80_15195.

Reaction sequence 41
1. L-Glutamate <=> gamma-L-Glutamyl-L-cysteine. ATP + L-Glutamate + L-Cysteine <=> ADP + Orthophosphate + gamma-L-Glutamyl-L-cysteine (R00894, EC 6.3.2.2). Catalysed by glutamate---cysteine ligase: K5X80_12000.
2. gamma-L-Glutamyl-L-cysteine <=> Glutathione. ATP + gamma-L-Glutamyl-L-cysteine + Glycine <=> ADP + Orthophosphate + Glutathione (R00497, EC 6.3.2.3). Catalysed by glutathione synthase: gshB (K5X80_10415).

Reaction sequence 42
1. (S)-Malate <=> Pyruvate + CO2. (S)-Malate + NADP+ <=> Pyruvate + CO2 + NADPH + H+ (R00216, EC 1.1.1.40). Catalysed by malate dehydrogenase (oxaloacetate-decarboxylating)(NADP+): K5X80_00310, K5X80_00780.
2. Pyruvate <=> Phosphoenolpyruvate. ATP + Pyruvate + Orthophosphate <=> AMP + Phosphoenolpyruvate + Diphosphate (R00206, EC 2.7.9.1). Catalysed by pyruvate, orthophosphate dikinase: ppdK (K5X80_10525).

Reaction sequence 43
1. L-Proline <=> (S)-1-Pyrroline-5-carboxylate. L-Proline + Quinone <=> (S)-1-Pyrroline-5-carboxylate + Hydroquinone (R01253, EC 1.5.5.2). Catalysed by RHH-type transcriptional regulator, proline utilization regulon repressor / proline dehydrogenase / delta 1-pyrroline-5-carboxylate dehydrogenase: putA (K5X80_04500).
2. (S)-1-Pyrroline-5-carboxylate <=> L-Glutamate 5-semialdehyde. L-Glutamate 5-semialdehyde <=> (S)-1-Pyrroline-5-carboxylate + H2O (R03314). Non-enzymatic.
3. L-Glutamate 5-semialdehyde <=> L-Glutamate. L-Glutamate 5-semialdehyde + NADP+ + H2O <=> L-Glutamate + NADPH + H+ (R13148, EC 1.2.1.88). Catalysed by RHH-type transcriptional regulator, proline utilization regulon repressor / proline dehydrogenase / delta 1-pyrroline-5-carboxylate dehydrogenase: putA.

Reaction sequence 44
1. UDP-glucose <=> UDP-glucuronate. UDP-glucose + H2O + 2 NAD+ <=> UDP-glucuronate + 2 NADH + 2 H+ (R00286, EC 1.1.1.22). Catalysed by UDPglucose 6-dehydrogenase: K5X80_10290.
2. UDP-glucuronate <=> UDP-D-galacturonate (R01385, EC 5.1.3.6). Catalysed by UDP-glucuronate 4-epimerase: K5X80_01400.

Reaction sequence 45
1. UDP-N-acetyl-alpha-D-glucosamine <=> UDP-N-acetyl-D-mannosamine (R00420, EC 5.1.3.14). Catalysed by UDP-N-acetylglucosamine 2-epimerase (non-hydrolysing): wecB (K5X80_02060), wecB (K5X80_04200).
2. UDP-N-acetyl-D-mannosamine <=> UDP-N-acetyl-D-mannosaminouronate. UDP-N-acetyl-D-mannosamine + 2 NAD+ + H2O <=> UDP-N-acetyl-D-mannosaminouronate + 2 NADH + 2 H+ (R03317, EC 1.1.1.336). Catalysed by UDP-N-acetyl-D-mannosaminuronic acid dehydrogenase: wecC (K5X80_02055), wecC (K5X80_04205).

Reaction sequence 46 (genes listed for only part of it)
1. CO2 + D-Ribulose 1,5-bisphosphate <=> 3-Phospho-D-glycerate. Reaction R00024.
2. 3-Phospho-D-glycerate <=> 3-Phospho-D-glyceroyl phosphate. Reaction R01512 (K5X80_11190), as in step 4 of reaction sequence 10.
3. 3-Phospho-D-glyceroyl phosphate <=> D-Glyceraldehyde 3-phosphate. Reaction R01061 (gap), as in step 5 of reaction sequence 10.
4. D-Glyceraldehyde 3-phosphate <=> Glycerone phosphate. Reaction R01015 (tpiA), as in step 6 of reaction sequence 10.
5. D-Glyceraldehyde 3-phosphate + Glycerone phosphate <=> D-Fructose 1,6-bisphosphate. Reaction R01068 (K5X80_11180), as in step 7 of reaction sequence 10.
6. D-Fructose 1,6-bisphosphate <=> D-Fructose 6-phosphate. Reaction R00762 (glpX), as in step 8 of reaction sequence 10.
7. D-Fructose 6-phosphate + D-Glyceraldehyde 3-phosphate <=> D-Erythrose 4-phosphate + D-Xylulose 5-phosphate. Reaction R01067 (tkt), as in step 1 of reaction sequence 23.
8. D-Erythrose 4-phosphate + Glycerone phosphate <=> Sedoheptulose 1,7-bisphosphate. Sedoheptulose 1,7-bisphosphate <=> Glycerone phosphate + D-Erythrose 4-phosphate (R01829, EC 4.1.2.13). Catalysed by fructose-bisphosphate aldolase, class I: K5X80_11180.
9. From the product of step 7: D-Erythrose 4-phosphate + D-Fructose 6-phosphate <=> Sedoheptulose 7-phosphate + D-Glyceraldehyde 3-phosphate. Reaction R08575 (fsa), as in step 2 of reaction sequence 23.
10. From the product of step 8: Sedoheptulose 1,7-bisphosphate <=> Sedoheptulose 7-phosphate. Sedoheptulose 1,7-bisphosphate + H2O <=> Sedoheptulose 7-phosphate + Orthophosphate (R01845, EC 3.1.3.11, 3.1.3.37). Catalysed by fructose-1,6-bisphosphatase II / sedoheptulose-1,7-bisphosphatase: glpX.
11. Sedoheptulose 7-phosphate + D-Glyceraldehyde 3-phosphate <=> D-Ribose 5-phosphate + D-Xylulose 5-phosphate. Reaction R01641 (tkt), as in step 3 of reaction sequence 23.
12. D-Ribose 5-phosphate <=> D-Ribulose 5-phosphate. Reaction R01056 (rpiB), as in step 5 of reaction sequence 23.
13. From the product of step 11: D-Xylulose 5-phosphate <=> D-Ribulose 5-phosphate. Reaction R01529 (rpe), as in step 4 of reaction sequence 23.
14. D-Ribulose 5-phosphate <=> D-Ribulose 1,5-bisphosphate. Reaction R01523.

Reaction sequence 47 (genes listed for only part of it)
1. GTP <=> Formamidopyrimidine nucleoside triphosphate. GTP + H2O <=> Formamidopyrimidine nucleoside triphosphate (R00428, EC 3.5.4.16). Catalysed by GTP cyclohydrolase IA: folE (K5X80_11345).
2. Formamidopyrimidine nucleoside triphosphate <=> 2,5-Diaminopyrimidine nucleoside triphosphate. Formamidopyrimidine nucleoside triphosphate + H2O <=> 2,5-Diaminopyrimidine nucleoside triphosphate + Formate (R05046, EC 3.5.4.16). Catalysed by GTP cyclohydrolase IA: folE.
3. 2,5-Diaminopyrimidine nucleoside triphosphate <=> 2,5-Diamino-6-(5'-triphosphoryl-3',4'-trihydroxy-2'-oxopentyl)-amino-4-oxopyrimidine (R05048, EC 3.5.4.16). Catalysed by GTP cyclohydrolase IA: folE.
4. 2,5-Diamino-6-(5'-triphosphoryl-3',4'-trihydroxy-2'-oxopentyl)-amino-4-oxopyrimidine <=> 7,8-Dihydroneopterin 3'-triphosphate. 7,8-Dihydroneopterin 3'-triphosphate + H2O <=> 2,5-Diamino-6-(5'-triphosphoryl-3',4'-trihydroxy-2'-oxopentyl)-amino-4-oxopyrimidine (R04639, EC 3.5.4.16). Catalysed by GTP cyclohydrolase IA: folE.
5. 7,8-Dihydroneopterin 3'-triphosphate <=> Dihydroneopterin phosphate. Reaction R04638.
6. Dihydroneopterin phosphate <=> 7,8-Dihydroneopterin. Reaction R04621.
7. 7,8-Dihydroneopterin <=> 6-(Hydroxymethyl)-7,8-dihydropterin. Reaction R03504.
8. 6-(Hydroxymethyl)-7,8-dihydropterin <=> 6-Hydroxymethyl-7,8-dihydropterin diphosphate. Reaction R03503.
9. From the product of step 7: 6-(Hydroxymethyl)-7,8-dihydropterin <=> Dihydropteroate. 6-(Hydroxymethyl)-7,8-dihydropterin + 4-Aminobenzoate <=> Dihydropteroate + H2O (R03066, EC 2.5.1.15). Catalysed by dihydropteroate synthase: folP (K5X80_07615).
10. From the product of step 8: 6-Hydroxymethyl-7,8-dihydropterin diphosphate <=> Dihydropteroate. 6-Hydroxymethyl-7,8-dihydropterin diphosphate + 4-Aminobenzoate <=> Diphosphate + Dihydropteroate (R03067, EC 2.5.1.15). Catalysed by dihydropteroate synthase: folP.
11. Dihydropteroate <=> Dihydrofolate. ATP + Dihydropteroate + L-Glutamate <=> ADP + Orthophosphate + Dihydrofolate (R02237, EC 6.3.2.12, 6.3.2.17). Catalysed by dihydrofolate synthase / folylpolyglutamate synthase: K5X80_08995.
12. Dihydrofolate <=> Tetrahydrofolate. Tetrahydrofolate + NAD+ <=> Dihydrofolate + NADH + H+ (R00936, EC 1.5.1.3). Catalysed by dihydrofolate reductase: K5X80_01925. Alternatively: Tetrahydrofolate + NADP+ <=> Dihydrofolate + NADPH + H+ (R00939, EC 1.5.1.3). Catalysed by dihydrofolate reductase: K5X80_01925.

Reaction sequence 48 (genes listed for only part of it)
1. alpha-D-Glucose <=> alpha-D-Glucose 6-phosphate. Reaction R01786 or R02189 or R09085.
2. alpha-D-Glucose 6-phosphate <=> D-Fructose 6-phosphate (R13199, EC 5.3.1.9). Catalysed by glucose-6-phosphate isomerase: pgi (K5X80_11470).
3. D-Fructose 6-phosphate <=> D-Fructose 1,6-bisphosphate. ATP + D-Fructose 6-phosphate <=> ADP + D-Fructose 1,6-bisphosphate (R00756, EC 2.7.1.11). Catalysed by 6-phosphofructokinase 2: K5X80_16100.
4. D-Fructose 1,6-bisphosphate <=> Glycerone phosphate + D-Glyceraldehyde 3-phosphate. Reaction R01068 (K5X80_11180), as in step 7 of reaction sequence 10.
5. Glycerone phosphate <=> D-Glyceraldehyde 3-phosphate. Reaction R01015 (tpiA), as in step 6 of reaction sequence 10.
6. D-Glyceraldehyde 3-phosphate <=> 3-Phospho-D-glyceroyl phosphate. Reaction R01061 (gap), as in step 5 of reaction sequence 10.
7. 3-Phospho-D-glyceroyl phosphate <=> 3-Phospho-D-glycerate. Reaction R01512 (K5X80_11190), as in step 4 of reaction sequence 10.
8. 3-Phospho-D-glycerate <=> 2-Phospho-D-glycerate. Reaction R01518 (gpmA), as in step 3 of reaction sequence 10.
9. 2-Phospho-D-glycerate <=> Phosphoenolpyruvate. Reaction R00658 (eno), as in step 2 of reaction sequence 10.
10. Phosphoenolpyruvate <=> Pyruvate. ATP + Pyruvate <=> ADP + Phosphoenolpyruvate (R00200, EC 2.7.1.40). Catalysed by pyruvate kinase: pyk (K5X80_06255).

Reaction sequence 49 (genes listed for only part of it)
1. Cob(II)yrinate a,c diamide <=> Adenosyl cobyrinate a,c diamide. 2 ATP + 2 Cob(II)yrinate a,c diamide + [Reduced NADPH---hemoprotein reductase] <=> 2 Triphosphate + 2 Adenosyl cobyrinate a,c diamide + [Oxidized NADPH---hemoprotein reductase] (R12184, EC 2.5.1.17). Catalysed by cob(I)alamin adenosyltransferase: K5X80_00325; cob(I)alamin adenosyltransferase: cobO (K5X80_05745).
2. Adenosyl cobyrinate a,c diamide <=> Adenosyl cobyrinate hexaamide. Adenosyl cobyrinate a,c diamide + 4 L-Glutamine + 4 ATP + 4 H2O <=> Adenosyl cobyrinate hexaamide + 4 L-Glutamate + 4 Orthophosphate + 4 ADP (R05225, EC 6.3.5.10). Catalysed by adenosylcobyric acid synthase: K5X80_00710.
3. Adenosyl cobyrinate hexaamide <=> Adenosyl cobinamide. ATP + Adenosyl cobyrinate hexaamide + (R)-1-Aminopropan-2-ol <=> ADP + Orthophosphate + Adenosyl cobinamide (R07302, EC 6.3.1.10). Catalysed by adenosylcobinamide-phosphate synthase: cbiB (K5X80_00715).
4. Adenosyl cobinamide <=> Adenosyl cobinamide phosphate. Adenosyl cobinamide + ATP <=> Adenosyl cobinamide phosphate + ADP (R05221, EC 2.7.1.156). Catalysed by adenosylcobinamide kinase / adenosylcobinamide-phosphate guanylyltransferase: cobU (K5X80_00705). Alternatively: Adenosyl cobinamide + GTP <=> Adenosyl cobinamide phosphate + GDP (R06558, EC 2.7.1.156). Catalysed by adenosylcobinamide kinase / adenosylcobinamide-phosphate guanylyltransferase: cobU.
* Alternative to steps 3-4: Adenosyl cobyrinate hexaamide <=> Adenosyl cobinamide phosphate. Adenosyl cobyrinate hexaamide + D-1-Aminopropan-2-ol O-phosphate + ATP <=> Adenosyl cobinamide phosphate + ADP + Orthophosphate (R06529, EC 6.3.1.10). Catalysed by adenosylcobinamide-phosphate synthase: cbiB.
5. Adenosyl cobinamide phosphate <=> Adenosine-GDP-cobinamide. Adenosyl cobinamide phosphate + GTP <=> Adenosine-GDP-cobinamide + Diphosphate (R05222, EC 2.7.7.62). Catalysed by adenosylcobinamide kinase / adenosylcobinamide-phosphate guanylyltransferase: cobU.
6. New starting compound: Dimethylbenzimidazole <=> N1-(5-Phospho-alpha-D-ribosyl)-5,6-dimethylbenzimidazole. Nicotinate D-ribonucleotide + Dimethylbenzimidazole <=> Nicotinate + N1-(5-Phospho-alpha-D-ribosyl)-5,6-dimethylbenzimidazole + H+ (R04148, EC 2.4.2.21). Catalysed by nicotinate-nucleotide--dimethylbenzimidazole phosphoribosyltransferase: cobT (K5X80_00735).
7. N1-(5-Phospho-alpha-D-ribosyl)-5,6-dimethylbenzimidazole <=> alpha-Ribazole. N1-(5-Phospho-alpha-D-ribosyl)-5,6-dimethylbenzimidazole + H2O <=> alpha-Ribazole + Orthophosphate (R04594, EC 3.1.3.73). Catalysed by alpha-ribazole phosphatase: K5X80_00730.
8. Adenosine-GDP-cobinamide + alpha-Ribazole <=> Cobamide coenzyme. Reaction R05223.

Reaction sequence 50 (genes listed for only part of it)
1. GTP <=> 2,5-Diamino-6-(5-phospho-D-ribosylamino)pyrimidin-4(3H)-one. GTP + 4 H2O <=> Formate + 2,5-Diamino-6-(5-phospho-D-ribosylamino)pyrimidin-4(3H)-one + 2 Orthophosphate (R00425, EC 3.5.4.25). Catalysed by 3,4-dihydroxy 2-butanone 4-phosphate synthase / GTP cyclohydrolase II: ribB (K5X80_10750).
2. 2,5-Diamino-6-(5-phospho-D-ribosylamino)pyrimidin-4(3H)-one <=> 5-Amino-6-(5'-phosphoribosylamino)uracil. 2,5-Diamino-6-(5-phospho-D-ribosylamino)pyrimidin-4(3H)-one + H2O <=> 5-Amino-6-(5'-phosphoribosylamino)uracil + Ammonia (R03459, EC 3.5.4.26). Catalysed by diaminohydroxyphosphoribosylaminopyrimidine deaminase / 5-amino-6-(5-phosphoribosylamino)uracil reductase: ribD (K5X80_01685).
3. 5-Amino-6-(5'-phosphoribosylamino)uracil <=> 5-Amino-6-(5'-phospho-D-ribitylamino)uracil. 5-Amino-6-(5'-phospho-D-ribitylamino)uracil + NADP+ <=> 5-Amino-6-(5'-phosphoribosylamino)uracil + NADPH + H+ (R03458, EC 1.1.1.193). Catalysed by diaminohydroxyphosphoribosylaminopyrimidine deaminase / 5-amino-6-(5-phosphoribosylamino)uracil reductase: ribD.
4. 5-Amino-6-(5'-phospho-D-ribitylamino)uracil <=> 5-Amino-6-(1-D-ribitylamino)uracil. Reaction R07280.
5. New starting compound: D-Ribulose 5-phosphate <=> L-3,4-Dihydroxybutan-2-one 4-phosphate. D-Ribulose 5-phosphate <=> L-3,4-Dihydroxybutan-2-one 4-phosphate + Formate (R07281, EC 4.1.99.12). Catalysed by 3,4-dihydroxy 2-butanone 4-phosphate synthase / GTP cyclohydrolase II: ribB.
6. 5-Amino-6-(1-D-ribitylamino)uracil + L-3,4-Dihydroxybutan-2-one 4-phosphate <=> 6,7-Dimethyl-8-(D-ribityl)lumazine. 5-Amino-6-(1-D-ribitylamino)uracil + L-3,4-Dihydroxybutan-2-one 4-phosphate <=> 6,7-Dimethyl-8-(D-ribityl)lumazine + 2 H2O + Orthophosphate (R04457, EC 2.5.1.78). Catalysed by 6,7-dimethyl-8-ribityllumazine synthase: ribH (K5X80_10755).
7. 6,7-Dimethyl-8-(D-ribityl)lumazine <=> Riboflavin. 2 6,7-Dimethyl-8-(D-ribityl)lumazine <=> Riboflavin + 5-Amino-6-(1-D-ribitylamino)uracil (R00066, EC 2.5.1.9). Catalysed by riboflavin synthase: K5X80_00805, K5X80_01690.
8. Riboflavin <=> FMN. ATP + Riboflavin <=> ADP + FMN (R00549, EC 2.7.1.26). Catalysed by riboflavin kinase / FMN adenylyltransferase: K5X80_01930.
9. FMN <=> FAD. ATP + FMN <=> Diphosphate + FAD (R00161, EC 2.7.7.2). Catalysed by riboflavin kinase / FMN adenylyltransferase: K5X80_01930.

Reaction sequence 51 (genes listed for only part of it)
1. D-Glyceraldehyde 3-phosphate + Pyruvate <=> 1-Deoxy-D-xylulose 5-phosphate. Pyruvate + D-Glyceraldehyde 3-phosphate <=> 1-Deoxy-D-xylulose 5-phosphate + CO2 (R05636, EC 2.2.1.7). Catalysed by 1-deoxy-D-xylulose-5-phosphate synthase: dxs (K5X80_02900).
2. 1-Deoxy-D-xylulose 5-phosphate <=> 2-C-Methyl-D-erythritol 4-phosphate. 2-C-Methyl-D-erythritol 4-phosphate + NADP+ <=> 1-Deoxy-D-xylulose 5-phosphate + NADPH + H+ (R05688, EC 1.1.1.267). Catalysed by 1-deoxy-D-xylulose-5-phosphate reductoisomerase: dxr (K5X80_11735).
3. 2-C-Methyl-D-erythritol 4-phosphate <=> 4-(Cytidine 5'-diphospho)-2-C-methyl-D-erythritol. 2-C-Methyl-D-erythritol 4-phosphate + CTP <=> 4-(Cytidine 5'-diphospho)-2-C-methyl-D-erythritol + Diphosphate (R05633, EC 2.7.7.60). Catalysed by 2-C-methyl-D-erythritol 4-phosphate cytidylyltransferase / 2-C-methyl-D-erythritol 2,4-cyclodiphosphate synthase: K5X80_10115.
4. 4-(Cytidine 5'-diphospho)-2-C-methyl-D-erythritol <=> 2-Phospho-4-(cytidine 5'-diphospho)-2-C-methyl-D-erythritol. 4-(Cytidine 5'-diphospho)-2-C-methyl-D-erythritol + ATP <=> 2-Phospho-4-(cytidine 5'-diphospho)-2-C-methyl-D-erythritol + ADP (R05634, EC 2.7.1.148). Catalysed by 4-diphosphocytidyl-2-C-methyl-D-erythritol kinase: K5X80_09480.
5. 2-Phospho-4-(cytidine 5'-diphospho)-2-C-methyl-D-erythritol <=> 2-C-Methyl-D-erythritol 2,4-cyclodiphosphate. 2-Phospho-4-(cytidine 5'-diphospho)-2-C-methyl-D-erythritol <=> 2-C-Methyl-D-erythritol 2,4-cyclodiphosphate + CMP (R05637, EC 4.6.1.12). Catalysed by 2-C-methyl-D-erythritol 4-phosphate cytidylyltransferase / 2-C-methyl-D-erythritol 2,4-cyclodiphosphate synthase: K5X80_10115.
6. 2-C-Methyl-D-erythritol 2,4-cyclodiphosphate <=> 1-Hydroxy-2-methyl-2-butenyl 4-diphosphate. 2-C-Methyl-D-erythritol 2,4-cyclodiphosphate + 2 Reduced ferredoxin <=> 1-Hydroxy-2-methyl-2-butenyl 4-diphosphate + H2O + 2 Oxidized ferredoxin (R08689, EC 1.17.7.1). Catalysed by (E)-4-hydroxy-3-methylbut-2-enyl-diphosphate synthase: ispG (K5X80_16555). Alternatively: 1-Hydroxy-2-methyl-2-butenyl 4-diphosphate + H2O + Oxidized flavodoxin <=> 2-C-Methyl-D-erythritol 2,4-cyclodiphosphate + Reduced flavodoxin (R10859, EC 1.17.7.3). Catalysed by (E)-4-hydroxy-3-methylbut-2-enyl-diphosphate synthase: ispG.
7. 1-Hydroxy-2-methyl-2-butenyl 4-diphosphate <=> Isopentenyl diphosphate. 1-Hydroxy-2-methyl-2-butenyl 4-diphosphate + 2 Reduced ferredoxin + 2 H+ <=> Isopentenyl diphosphate + 2 Oxidized ferredoxin + H2O (R05884, EC 1.17.7.4). Catalysed by 4-hydroxy-3-methylbut-2-en-1-yl diphosphate reductase: ispH (K5X80_15345).
8. Isopentenyl diphosphate <=> Dimethylallyl diphosphate. Reaction R01123.

Reaction sequence 52 (genes listed for only part of it)
1. Malonyl-[acyl-carrier protein] <=> Malonyl-[acp] methyl ester. Reaction R09543.
2. Malonyl-[acp] methyl ester <=> 3-Ketoglutaryl-[acp] methyl ester. Malonyl-[acp] methyl ester + Malonyl-[acyl-carrier protein] <=> 3-Ketoglutaryl-[acp] methyl ester + CO2 + Acyl-carrier protein (R10115, EC 2.3.1.179). Catalysed by 3-oxoacyl-[acyl-carrier-protein] synthase II: fabF.

Name of this pathway: Metabolic pathways - Caenibius sp. WL
KEGG pathway caen01100
